# Alanine, aspartate and glutamate metabolism - Streptococcus parasanguinis FW213
KEGG pathway scf00250
Organism: Streptococcus parasanguinis FW213 (Prokaryotes > Bacteria > Bacilli > Streptococcus)
Genes are placed on KEGG's reference pathway by orthology. The organism may not use every step.
Class: Metabolism > Amino acid metabolism

Reactions
L-Glutamate <=> Ammonia + 2-Oxoglutarate. L-Glutamate + NADP+ + H2O <=> 2-Oxoglutarate + Ammonia + NADPH + H+ (R00248, EC 1.4.1.4). Catalysed by glutamate dehydrogenase (NADP+): gdhA (Spaf_1801).
L-Glutamate => L-Glutamine. ATP + L-Glutamate + Ammonia <=> ADP + Orthophosphate + L-Glutamine (R00253, EC 6.3.1.2). Catalysed by glutamine synthetase: glnA (Spaf_1891).
L-Glutamine => Ammonia + L-Glutamate. L-Glutamine + H2O <=> L-Glutamate + Ammonia (R00256, EC 6.3.5.5). Catalysed by carbamoyl-phosphate synthase large subunit: carB (Spaf_1176); carbamoyl-phosphate synthase small subunit: carA (Spaf_1177).
L-Glutamine => Carbamoyl phosphate. 2 ATP + L-Glutamine + HCO3- + H2O <=> 2 ADP + Orthophosphate + L-Glutamate + Carbamoyl phosphate (R00575, EC 6.3.5.5). Catalysed by carbamoyl-phosphate synthase large subunit: carB; carbamoyl-phosphate synthase small subunit: carA.
L-Glutamine => D-Glucosamine 6-phosphate. L-Glutamine + D-Fructose 6-phosphate <=> L-Glutamate + D-Glucosamine 6-phosphate (R00768, EC 2.6.1.16). Catalysed by glutamine---fructose-6-phosphate transaminase (isomerizing): glmS (Spaf_0373).
L-Glutamine => 5-Phosphoribosylamine. 5-Phosphoribosylamine + Diphosphate + L-Glutamate <=> L-Glutamine + 5-Phospho-alpha-D-ribose 1-diphosphate + H2O (R01072, EC 2.4.2.14). Catalysed by amidophosphoribosyltransferase: purF (Spaf_0031).
L-Alanine <=> Pyruvate. L-Alanine + 2-Oxoglutarate <=> Pyruvate + L-Glutamate (R00258, EC 2.6.1.2). Catalysed by alanine-synthesizing transaminase: Spaf_1661.
Pyruvate => L-Alanine. L-Alanine + NAD+ + H2O <=> Pyruvate + Ammonia + NADH + H+ (R00396, EC 1.4.1.1). Catalysed by alanine dehydrogenase: Spaf_1510.
L-Aspartate => L-Asparagine. ATP + L-Aspartate + Ammonia <=> AMP + Diphosphate + L-Asparagine (R00483, EC 6.3.1.1). Catalysed by aspartate--ammonia ligase: asnA (Spaf_0564).
L-Asparagine => L-Aspartate. L-Asparagine + H2O <=> L-Aspartate + Ammonia (R00485, EC 3.5.1.1). Catalysed by L-asparaginase: ansA (Spaf_1664).
L-Asparagine => 2-Oxosuccinamate. L-Asparagine + 2-Oxo acid <=> 2-Oxosuccinamate + L-Amino acid (R01346, EC 2.6.1.14). Catalysed by asparagine---oxo-acid transaminase: Spaf_1202.
L-Aspartate => N6-(1,2-Dicarboxyethyl)-AMP. GTP + IMP + L-Aspartate <=> GDP + Orthophosphate + N6-(1,2-Dicarboxyethyl)-AMP (R01135, EC 6.3.4.4). Catalysed by adenylosuccinate synthase: purA (Spaf_1973).
N6-(1,2-Dicarboxyethyl)-AMP => Fumarate. N6-(1,2-Dicarboxyethyl)-AMP <=> Fumarate + AMP (R01083, EC 4.3.2.2). Catalysed by adenylosuccinate lyase: purB (Spaf_0043).
L-Aspartate => N-Carbamoyl-L-aspartate. Carbamoyl phosphate + L-Aspartate <=> Orthophosphate + N-Carbamoyl-L-aspartate (R01397, EC 2.1.3.2). Catalysed by aspartate carbamoyltransferase catalytic subunit: pyrB (Spaf_1178).
L-Aspartate => N-(L-Arginino)succinate. ATP + L-Citrulline + L-Aspartate <=> AMP + Diphosphate + N-(L-Arginino)succinate (R01954, EC 6.3.4.5). Catalysed by argininosuccinate synthase: argG (Spaf_1299).
N-(L-Arginino)succinate => Fumarate. N-(L-Arginino)succinate <=> Fumarate + L-Arginine (R01086, EC 4.3.2.1). Catalysed by argininosuccinate lyase: argH (Spaf_1297).
